Butanoate metabolism (indirect) in an organism or community that the file does not name
Subsystem of new_model_v2 (LewisLabUCSD/celegans_reconciliation), a genome-scale metabolic model of an organism or community that the file does not name. It holds 3 reactions and 3 genes.

1. alphaKG reductase (RC08198)
   NAD+ + (S)-2-Hydroxyglutarate <-> H+ + NADH + 2-Oxoglutarate  (cytosol)
   Genes: C31C9.2

2. (S)-3-Hydroxybutanoate:2-oxoglutarate oxidoreductase (RM03225)
   2-Oxoglutarate + (S)-3-Hydroxybutanoate <-> Acetoacetate + (S)-2-Hydroxyglutarate  (mitochondrion)
   Genes: Y38F1A.6

3. (S) 3-hydroxybutyryl-CoA hydrolase (RCC0134)
   H2O + (S)-3-Hydroxybutanoyl-CoA -> H+ + CoA + (S)-3-Hydroxybutanoate  (cytosol)
   Genes: F09F7.4